Pathway: Fatty acid biosynthesis - Alteromonas sp. I4
KEGG pathway alto00061
Organism: Alteromonas sp. I4 (Prokaryotes > Bacteria > other Gammaproteobacteria > Alteromonas)
Derived from the reference map by orthology, which does not show that the pathway is active here.
Only part of this genome's gene assignments is listed here.
Class: Metabolism > Lipid metabolism

[Fatty acid biosynthesis, elongation (module M00083, complete in this genome)]
(1) Acetyl-[acyl-carrier protein] + Malonyl-[acyl-carrier protein] => Acetoacetyl-[acp]. Acetyl-[acyl-carrier protein] + Malonyl-[acyl-carrier protein] <=> Acetoacetyl-[acp] + CO2 + Acyl-carrier protein (R04355, EC 2.3.1.179). Catalysed by 3-oxoacyl-[acyl-carrier-protein] synthase II: fabF (AltI4_24020).
(2) Acetoacetyl-[acp] <=> (3R)-3-Hydroxybutanoyl-[acyl-carrier protein]. Reaction R04533.
(3) (3R)-3-Hydroxybutanoyl-[acyl-carrier protein] <=> But-2-enoyl-[acyl-carrier protein]. (3R)-3-Hydroxybutanoyl-[acyl-carrier protein] <=> But-2-enoyl-[acyl-carrier protein] + H2O (R04428, EC 4.2.1.59). Catalysed by 3-hydroxyacyl-[acyl-carrier protein] dehydratase / trans-2-decenoyl-[acyl-carrier protein] isomerase: fabA (AltI4_21760); 3-hydroxyacyl-[acyl-carrier-protein] dehydratase: fabZ (AltI4_30730).
(4) But-2-enoyl-[acyl-carrier protein] <=> Butyryl-[acp]. Butyryl-[acp] + NAD+ <=> But-2-enoyl-[acyl-carrier protein] + NADH + H+ (R04429, EC 1.3.1.9). Catalysed by enoyl-[acyl-carrier protein] reductase / trans-2-enoyl-CoA reductase (NAD+): fabV (AltI4_05220).
(5) Butyryl-[acp] + Malonyl-[acyl-carrier protein] => 3-Oxohexanoyl-[acp]. Butyryl-[acp] + Malonyl-[acyl-carrier protein] <=> 3-Oxohexanoyl-[acp] + CO2 + Acyl-carrier protein (R04952, EC 2.3.1.179). Catalysed by 3-oxoacyl-[acyl-carrier-protein] synthase II: fabF.
(6) 3-Oxohexanoyl-[acp] <=> (3R)-3-Hydroxyhexanoyl-[acyl-carrier protein]. Reaction R04953.
(7) (3R)-3-Hydroxyhexanoyl-[acyl-carrier protein] <=> trans-Hex-2-enoyl-[acp]. (3R)-3-Hydroxyhexanoyl-[acyl-carrier protein] <=> trans-Hex-2-enoyl-[acp] + H2O (R04954, EC 4.2.1.59). Catalysed by 3-hydroxyacyl-[acyl-carrier protein] dehydratase / trans-2-decenoyl-[acyl-carrier protein] isomerase: fabA; 3-hydroxyacyl-[acyl-carrier-protein] dehydratase: fabZ.
(8) trans-Hex-2-enoyl-[acp] <=> Hexanoyl-[acp]. Hexanoyl-[acp] + NAD+ <=> trans-Hex-2-enoyl-[acp] + NADH + H+ (R04955, EC 1.3.1.9). Catalysed by enoyl-[acyl-carrier protein] reductase / trans-2-enoyl-CoA reductase (NAD+): fabV.
(9) Hexanoyl-[acp] + Malonyl-[acyl-carrier protein] => 3-Oxooctanoyl-[acp]. Hexanoyl-[acp] + Malonyl-[acyl-carrier protein] <=> 3-Oxooctanoyl-[acp] + CO2 + Acyl-carrier protein (R04957, EC 2.3.1.179). Catalysed by 3-oxoacyl-[acyl-carrier-protein] synthase II: fabF.
(10) 3-Oxooctanoyl-[acp] <=> (3R)-3-Hydroxyoctanoyl-[acyl-carrier protein]. Reaction R04536.
(11) (3R)-3-Hydroxyoctanoyl-[acyl-carrier protein] <=> trans-Oct-2-enoyl-[acp]. (3R)-3-Hydroxyoctanoyl-[acyl-carrier protein] <=> trans-Oct-2-enoyl-[acp] + H2O (R04537, EC 4.2.1.59). Catalysed by 3-hydroxyacyl-[acyl-carrier protein] dehydratase / trans-2-decenoyl-[acyl-carrier protein] isomerase: fabA; 3-hydroxyacyl-[acyl-carrier-protein] dehydratase: fabZ.
(12) trans-Oct-2-enoyl-[acp] <=> Octanoyl-[acp]. Octanoyl-[acp] + NAD+ <=> trans-Oct-2-enoyl-[acp] + NADH + H+ (R04958, EC 1.3.1.9). Catalysed by enoyl-[acyl-carrier protein] reductase / trans-2-enoyl-CoA reductase (NAD+): fabV.
(13) Octanoyl-[acp] + Malonyl-[acyl-carrier protein] => 3-Oxodecanoyl-[acp]. Octanoyl-[acp] + Malonyl-[acyl-carrier protein] <=> 3-Oxodecanoyl-[acp] + CO2 + Acyl-carrier protein (R04960, EC 2.3.1.179). Catalysed by 3-oxoacyl-[acyl-carrier-protein] synthase II: fabF.
(14) 3-Oxodecanoyl-[acp] <=> (3R)-3-Hydroxydecanoyl-[acyl-carrier protein]. Reaction R04534.
(15) (3R)-3-Hydroxydecanoyl-[acyl-carrier protein] <=> trans-Dec-2-enoyl-[acp]. (3R)-3-Hydroxydecanoyl-[acyl-carrier protein] <=> trans-Dec-2-enoyl-[acp] + H2O (R04535, EC 4.2.1.59). Catalysed by 3-hydroxyacyl-[acyl-carrier protein] dehydratase / trans-2-decenoyl-[acyl-carrier protein] isomerase: fabA; 3-hydroxyacyl-[acyl-carrier-protein] dehydratase: fabZ.
(16) trans-Dec-2-enoyl-[acp] <=> Decanoyl-[acp]. Decanoyl-[acp] + NAD+ <=> trans-Dec-2-enoyl-[acp] + NADH + H+ (R04961, EC 1.3.1.9). Catalysed by enoyl-[acyl-carrier protein] reductase / trans-2-enoyl-CoA reductase (NAD+): fabV.
(17) Decanoyl-[acp] + Malonyl-[acyl-carrier protein] => 3-Oxododecanoyl-[acp]. Decanoyl-[acp] + Malonyl-[acyl-carrier protein] <=> 3-Oxododecanoyl-[acp] + CO2 + Acyl-carrier protein (R04963, EC 2.3.1.179). Catalysed by 3-oxoacyl-[acyl-carrier-protein] synthase II: fabF.
(18) 3-Oxododecanoyl-[acp] <=> (3R)-3-Hydroxydodecanoyl-[acyl-carrier protein]. Reaction R04964.
(19) (3R)-3-Hydroxydodecanoyl-[acyl-carrier protein] <=> trans-Dodec-2-enoyl-[acp]. (3R)-3-Hydroxydodecanoyl-[acyl-carrier protein] <=> trans-Dodec-2-enoyl-[acp] + H2O (R04965, EC 4.2.1.59). Catalysed by 3-hydroxyacyl-[acyl-carrier protein] dehydratase / trans-2-decenoyl-[acyl-carrier protein] isomerase: fabA; 3-hydroxyacyl-[acyl-carrier-protein] dehydratase: fabZ.
(20) trans-Dodec-2-enoyl-[acp] <=> Dodecanoyl-[acyl-carrier protein]. Dodecanoyl-[acyl-carrier protein] + NAD+ <=> trans-Dodec-2-enoyl-[acp] + NADH + H+ (R04724, EC 1.3.1.9). Catalysed by enoyl-[acyl-carrier protein] reductase / trans-2-enoyl-CoA reductase (NAD+): fabV.
(21) Dodecanoyl-[acyl-carrier protein] + Malonyl-[acyl-carrier protein] => 3-Oxotetradecanoyl-[acp]. Dodecanoyl-[acyl-carrier protein] + Malonyl-[acyl-carrier protein] <=> 3-Oxotetradecanoyl-[acp] + CO2 + Acyl-carrier protein (R04726, EC 2.3.1.179). Catalysed by 3-oxoacyl-[acyl-carrier-protein] synthase II: fabF.
(22) 3-Oxotetradecanoyl-[acp] <=> (3R)-3-Hydroxytetradecanoyl-[acyl-carrier protein]. Reaction R04566.
(23) (3R)-3-Hydroxytetradecanoyl-[acyl-carrier protein] <=> trans-Tetradec-2-enoyl-[acp]. (3R)-3-Hydroxytetradecanoyl-[acyl-carrier protein] <=> trans-Tetradec-2-enoyl-[acp] + H2O (R04568, EC 4.2.1.59). Catalysed by 3-hydroxyacyl-[acyl-carrier protein] dehydratase / trans-2-decenoyl-[acyl-carrier protein] isomerase: fabA; 3-hydroxyacyl-[acyl-carrier-protein] dehydratase: fabZ.
(24) trans-Tetradec-2-enoyl-[acp] <=> Tetradecanoyl-[acp]. Tetradecanoyl-[acp] + NAD+ <=> trans-Tetradec-2-enoyl-[acp] + NADH + H+ (R04966, EC 1.3.1.9). Catalysed by enoyl-[acyl-carrier protein] reductase / trans-2-enoyl-CoA reductase (NAD+): fabV.
(25) Tetradecanoyl-[acp] + Malonyl-[acyl-carrier protein] => 3-Oxohexadecanoyl-[acp]. Tetradecanoyl-[acp] + Malonyl-[acyl-carrier protein] <=> 3-Oxohexadecanoyl-[acp] + CO2 + Acyl-carrier protein (R04968, EC 2.3.1.179). Catalysed by 3-oxoacyl-[acyl-carrier-protein] synthase II: fabF.
(26) 3-Oxohexadecanoyl-[acp] <=> (3R)-3-Hydroxypalmitoyl-[acyl-carrier protein]. Reaction R04543.
(27) (3R)-3-Hydroxypalmitoyl-[acyl-carrier protein] <=> trans-Hexadec-2-enoyl-[acp]. (3R)-3-Hydroxypalmitoyl-[acyl-carrier protein] <=> trans-Hexadec-2-enoyl-[acp] + H2O (R04544, EC 4.2.1.59). Catalysed by 3-hydroxyacyl-[acyl-carrier protein] dehydratase / trans-2-decenoyl-[acyl-carrier protein] isomerase: fabA; 3-hydroxyacyl-[acyl-carrier-protein] dehydratase: fabZ.
(28) trans-Hexadec-2-enoyl-[acp] <=> Hexadecanoyl-[acp]. Hexadecanoyl-[acp] + NAD+ <=> trans-Hexadec-2-enoyl-[acp] + NADH + H+ (R04969, EC 1.3.1.9). Catalysed by enoyl-[acyl-carrier protein] reductase / trans-2-enoyl-CoA reductase (NAD+): fabV.

[Fatty acid biosynthesis, initiation (module M00082, partly present)]
(1) Acetyl-CoA <=> Malonyl-CoA. ATP + Acetyl-CoA + HCO3- <=> ADP + Orthophosphate + Malonyl-CoA (R00742, EC 6.4.1.2). Catalysed by acetyl-CoA carboxylase carboxyl transferase subunit beta: accD1 (AltI4_16520).
(2) Malonyl-CoA => Malonyl-[acyl-carrier protein]. Malonyl-CoA + Acyl-carrier protein <=> CoA + Malonyl-[acyl-carrier protein] (R01626, EC 2.3.1.39). Catalysed by [acyl-carrier-protein] S-malonyltransferase: fabD (AltI4_24050).
(3) From the substrate of step 1: Acetyl-CoA => Acetyl-[acyl-carrier protein]. Reaction R01624.
(4) Acetyl-[acyl-carrier protein] + Malonyl-[acyl-carrier protein] => Acetoacetyl-[acp]. Reaction R04355 (fabF), as in step 1 of module M00083.
* Alternative to steps 3-4: Acetyl-CoA + Malonyl-[acyl-carrier protein] => Acetoacetyl-[acp]. Acetyl-CoA + Malonyl-[acyl-carrier protein] <=> Acetoacetyl-[acp] + CoA + CO2 (R10707, EC 2.3.1.180). Catalysed by 3-oxoacyl-[acyl-carrier-protein] synthase III: fabH1 (AltI4_24060).

[Further reactions]
* Acyl-[acyl-carrier protein] + Malonyl-[acyl-carrier protein] => 3-Oxoacyl-[acyl-carrier protein]. Acyl-[acyl-carrier protein] + Malonyl-[acyl-carrier protein] <=> 3-Oxoacyl-[acyl-carrier protein] + CO2 + Acyl-carrier protein (R02768, EC 2.3.1.179). Catalysed by 3-oxoacyl-[acyl-carrier-protein] synthase II: fabF.
* (3R)-3-Hydroxyacyl-[acyl-carrier protein] <=> trans-2,3-Dehydroacyl-[acyl-carrier protein]. (3R)-3-Hydroxyacyl-[acyl-carrier protein] <=> trans-2,3-Dehydroacyl-[acyl-carrier protein] + H2O (R10208, EC 4.2.1.59). Catalysed by 3-hydroxyacyl-[acyl-carrier protein] dehydratase / trans-2-decenoyl-[acyl-carrier protein] isomerase: fabA; 3-hydroxyacyl-[acyl-carrier-protein] dehydratase: fabZ.
* trans-2,3-Dehydroacyl-[acyl-carrier protein] <=> Acyl-[acyl-carrier protein]. Acyl-[acyl-carrier protein] + NAD+ <=> trans-2,3-Dehydroacyl-[acyl-carrier protein] + NADH + H+ (R01403, EC 1.3.1.9). Catalysed by enoyl-[acyl-carrier protein] reductase / trans-2-enoyl-CoA reductase (NAD+): fabV.
* Hexadecanoyl-[acp] + Malonyl-[acyl-carrier protein] => 3-Oxostearoyl-[acp]. Hexadecanoyl-[acp] + Malonyl-[acyl-carrier protein] <=> 3-Oxostearoyl-[acp] + Acyl-carrier protein + CO2 (R07762, EC 2.3.1.179). Catalysed by 3-oxoacyl-[acyl-carrier-protein] synthase II: fabF.
* (3R)-3-Hydroxyoctadecanoyl-[acyl-carrier protein] <=> (2E)-Octadecenoyl-[acp]. (3R)-3-Hydroxyoctadecanoyl-[acyl-carrier protein] <=> (2E)-Octadecenoyl-[acp] + H2O (R07764, EC 2.3.1.-, 4.2.1.-). Catalysed by 3-hydroxyacyl-[acyl-carrier-protein] dehydratase: fabZ.
* trans-Dec-2-enoyl-[acp] <=> cis-Dec-3-enoyl-[acp] (R07639, EC 5.3.3.14). Catalysed by 3-hydroxyacyl-[acyl-carrier protein] dehydratase / trans-2-decenoyl-[acyl-carrier protein] isomerase: fabA.

[Modules complete in this genome]
* Fatty acid biosynthesis, elongation (M00083)
